Nicotinate and nicotinamide metabolism in an organism or community that the file does not name
Subsystem of Pseudomonas_E_yamanorum_MAG_01__testmultiplegenomes_RAST_fbamodel_SEED_model (TheMEMOLab/SalmonMicrobialGenomeAtlas_SMGA), a genome-scale metabolic model of an organism or community that the file does not name. It holds 11 reactions and 10 genes.
The model file names no subsystems; reactions are grouped by the subsystem or pathway that their identifiers have in BiGG, VMH, KEGG or MetaCyc, so a group may be only a fragment of its pathway.

- ATP + NAD ⇌ NADP + ADP + H+ in the cytosol_0. ATP:NAD+ 2'-phosphotransferase (EC 2.7.1.23), encoded by Pseudomonas_E_yamanorum_MAG_01__testmultiplegenomes.RAST.CDS.166.
- NAD + NADPH → NADP + NADH in the cytosol_0. NADPH:NAD+ oxidoreductase (B-specific) (EC 1.6.1.1, 1.6.1.2, 1.6.1.3), encoded by unknown gene.
- H2O + Nicotinamide ribonucleotide ⇌ NH3 + Nicotinate ribonucleotide in the cytosol_0. Nicotinamide-D-ribonucleotide amidohydrolase (EC 3.5.1.42), encoded by Pseudomonas_E_yamanorum_MAG_01__testmultiplegenomes.RAST.CDS.1185.
- H2O + Nicotinate ribonucleotide → Phosphate + Nicotinate D-ribonucleoside in the cytosol_0. Nicotinate D-ribonucleotide phosphohydrolase (EC 3.1.3.5), encoded by Pseudomonas_E_yamanorum_MAG_01__testmultiplegenomes.RAST.CDS.1481.
- ATP + Nicotinate ribonucleotide ⇌ PPi + Deamido-NAD in the cytosol_0. ATP:nicotinamide-nucleotide adenylyltransferase (EC 2.7.7.1, 2.7.7.18), encoded by Pseudomonas_E_yamanorum_MAG_01__testmultiplegenomes.RAST.CDS.2621.
- ATP + NH3 + Deamido-NAD → NAD + PPi + AMP + 2 H+ in the cytosol_0. deamido NAD plus ammonia ligase AMP forming (EC 6.3.1.5, 6.3.5.1), encoded by Pseudomonas_E_yamanorum_MAG_01__testmultiplegenomes.RAST.CDS.1671 or Pseudomonas_E_yamanorum_MAG_01__testmultiplegenomes.RAST.CDS.1786.
- PPi + Nicotinate ribonucleotide ⇌ PRPP + Niacin in the cytosol_0. Nicotinate D ribonucleotide diphosphate phosphoribosyltransferase (EC 2.4.2.11), encoded by Pseudomonas_E_yamanorum_MAG_01__testmultiplegenomes.RAST.CDS.1787 or Pseudomonas_E_yamanorum_MAG_01__testmultiplegenomes.RAST.CDS.1670.
- H+ + PRPP + Quinolinate → CO2 + PPi + Nicotinate ribonucleotide in the cytosol_0. Nicotinate nucleotide pyrophosphate phosphoribosyltransferase carboxylating (EC 2.4.2.19), encoded by Pseudomonas_E_yamanorum_MAG_01__testmultiplegenomes.RAST.CDS.174.
- H2O + ATP + PRPP + Niacin → ADP + Phosphate + PPi + H+ + Nicotinate ribonucleotide in the cytosol_0. nicotinic acid mononucleotide pyrophosphorylase (EC 2.4.2.11, 6.3.4.21), encoded by Pseudomonas_E_yamanorum_MAG_01__testmultiplegenomes.RAST.CDS.1787 or Pseudomonas_E_yamanorum_MAG_01__testmultiplegenomes.RAST.CDS.1670.
- H2O + Nicotinamide → NH3 + Niacin in the cytosol_0. Nicotinamide amidohydrolase (EC 3.5.1.19, 3.5.1.4), encoded by Pseudomonas_E_yamanorum_MAG_01__testmultiplegenomes.RAST.CDS.1669.
- ATP + Nicotinamide ribonucleotide → NAD + PPi in the cytosol_0. ATP:nicotinamide-nucleotide adenylyltransferase (EC 2.7.7.1, 2.7.7.18), encoded by Pseudomonas_E_yamanorum_MAG_01__testmultiplegenomes.RAST.CDS.2621.

Genes: Pseudomonas_E_yamanorum_MAG_01__testmultiplegenomes.RAST.CDS.166, Pseudomonas_E_yamanorum_MAG_01__testmultiplegenomes.RAST.CDS.1481, Pseudomonas_E_yamanorum_MAG_01__testmultiplegenomes.RAST.CDS.1185, Pseudomonas_E_yamanorum_MAG_01__testmultiplegenomes.RAST.CDS.174, Pseudomonas_E_yamanorum_MAG_01__testmultiplegenomes.RAST.CDS.1669, Pseudomonas_E_yamanorum_MAG_01__testmultiplegenomes.RAST.CDS.2621, Pseudomonas_E_yamanorum_MAG_01__testmultiplegenomes.RAST.CDS.1787, Pseudomonas_E_yamanorum_MAG_01__testmultiplegenomes.RAST.CDS.1670, Pseudomonas_E_yamanorum_MAG_01__testmultiplegenomes.RAST.CDS.1671, Pseudomonas_E_yamanorum_MAG_01__testmultiplegenomes.RAST.CDS.1786